One subsystem of Generic genome-scale metabolic model of Homo sapiens (WalhoutLab/eFPA), a genome-scale metabolic model of Homo sapiens: 42 reactions and 54 genes.

1. HMR_4239, EC 1.2.4.2
   2-oxoadipate + CoA + NAD+ → CO2 + glutaryl-CoA + NADH  (mitochondria)
   Genes: DLD and OGDH and DLST
   Evidence: PMID 10676873

2. Acyl Coenzyme A Dehydrogenase for Glutaryl Coenzyme A, Forming Trans-Delta-2-Glutaryl Coenzyme A
   FAD + glutaryl-CoA → FADH2 + Trans-Delta-2-Glutaryl Coenzyme A  (mitochondria)
   Evidence: PMID 16573641, 18348873, 16111821

3. Acyl Coenzyme A Dehydrogenase for Glutaryl Coenzyme A, Forming 3-Hydroxy-Glutaryl Coenzyme A
   H2O + Trans-Delta-2-Glutaryl Coenzyme A → 3-Hydroxy-Glutaryl Coenzyme A  (mitochondria)
   Evidence: PMID 16573641, 18348873, 16111821

4. Formation of 3-Hydroxy-Glutarate
   H2O + 3-Hydroxy-Glutaryl Coenzyme A → CoA + H+ + 3-Hydroxy-Glutarate  (mitochondria)
   Evidence: PMID 16573641, 18348873, 16111821

5. Formation of Glutaconyl Coenzyme A
   FAD + glutaryl-CoA → FADH2 + Glutaconyl Coenzyme A  (mitochondria)
   Evidence: PMID 16573641, 18348873, 16111821, 15922108

6. Formation of Glutaconic Acid
   H2O + Glutaconyl Coenzyme A → CoA + H+ + Glutaconate  (mitochondria)
   Evidence: PMID 16573641, 18348873, 16111821, 15922108

7. HMR_4596, EC 2.6.1.39
   2-oxoadipate + glutamate ⇌ AKG + L-2-aminoadipate  (cytosol)
   Genes: AADAT
   Evidence: PMID 8087205

8. HMR_6979, EC 1.14.11.8
   AKG + N6,N6,N6-trimethyl-L-lysine + O2 → 3-hydroxy-N6,N6,N6-trimethyl-L-lysine + CO2 + succinate  (cytosol)
   Genes: TMLHE

9. HMR_6980, EC 2.1.2.1
   3-hydroxy-N6,N6,N6-trimethyl-L-lysine + H+ → 4-trimethylammoniobutanal + glycine  (cytosol)
   Genes: SHMT2

10. HMR_6981, EC 1.2.1.47
   4-trimethylammoniobutanal + H2O + NAD+ → gamma-butyrobetaine + 2 H+ + NADH  (cytosol)
   Genes: ALDH9A1

11. HMR_6982, EC 1.4.11.1
   AKG + gamma-butyrobetaine + O2 → CO2 + L-carnitine + succinate  (cytosol)
   Genes: BBOX1

12. HMR_6983, EC 1.14.11.4
   [protein]-L-lysine + AKG + O2 → CO2 + procollagen-5-hydroxy-L-lysine + succinate  (cytosol)
   Genes: PLOD1 or PLOD3 or PLOD2 or CERCAM

13. HMR_6984, EC 2.4.1.50
   procollagen-5-hydroxy-L-lysine + UDP-galactose → 5-(D-galactosyloxy)-L-lysine-procollagen + H+ + UDP  (cytosol)
   Genes: PLOD3 or COLGALT1 or COLGALT2

14. HMR_6985, EC 2.4.1.66
   5-(D-galactosyloxy)-L-lysine-procollagen + UDP-glucose → 1,2-D-glucosyl-5-D-(galactosyloxy)-L-lysine-procollagen + H+ + UDP  (cytosol)
   Genes: PLOD3

15. HMR_4599, EC 1.2.4.2
   2-oxoadipate + H+ + lipoamide → CO2 + S-glutaryldihydrolipoamide  (mitochondria)
   Genes: OGDH or DHTKD1 or OGDHL
   Evidence: PMID 10676873

16. HMR_6415, EC 2.3.1.61
   CoA + S-glutaryldihydrolipoamide → dihydrolipoamide + glutaryl-CoA  (mitochondria)
   Genes: DLST
   Evidence: PMID 9620315

17. HMR_4740, EC 1.14.17.1
   1-piperideine-6-carboxylate + H+ + H2O ⇌ 2-aminoadipate 6-semialdehyde  (cytosol)
   Genes: MOXD1 or DBH
   Evidence: PMID 3443096, 7759508, 9763470

18. HMR_4737, EC 1.2.1.31
   2-aminoadipate 6-semialdehyde + H2O + NAD+ → 2 H+ + L-2-aminoadipate + NADH  (cytosol)
   Genes: ALDH7A1
   Evidence: PMID 2160277

19. HMR_8017
   H2O + lysine + O2 → 6-amino-2-oxohexanoate + H+ + H2O2 + NH3  (peroxisome)

20. HMR_8018
   6-amino-2-oxohexanoate → delta1-piperideine-2-carboxylate + H2O  (peroxisome)

21. HMR_8019
   delta1-piperideine-2-carboxylate + H+ + NADH → L-pipecolate + NAD+  (peroxisome)

22. HMR_8021, EC 1.5.3.1, 1.5.3.7
   L-pipecolate + O2 → 1-piperideine-6-carboxylate + H+ + H2O2  (peroxisome)
   Genes: PIPOX

23. HMR_8025, EC 2.1.1.43
   [protein]-L-lysine + SAM → H+ + histone-N6-methyl-L-lysine + SAH  (nucleus)
   Genes: (KMT2C and KMT2B) or (KMT2C and KMT2D) or KMT2E or SETD1A or SUV39H1 or DOT1L or EZH2 or EZH1 or NSD2 or KMT5B or ASH1L or KMT2A or KMT5C or SETDB2 or SETD1B or SETDB1 or ENSG00000145391 or NSD3 or SUV39H2 or NSD1 or SETMAR or EHMT1 or SETD2 or KMT5A or EHMT2

24. HMR_4241, EC 2.1.1.43
   H+ + histone-N6-methyl-L-lysine + SAH ⇌ histone-L-lysine + SAM  (nucleus)
   Genes: (KMT2C and KMT2B) or (KMT2C and KMT2D) or KMT2E or SETD1A or SUV39H1 or DOT1L or EZH2 or EZH1 or NSD2 or KMT5B or ASH1L or KMT2A or KMT5C or SETDB2 or SETD1B or SETDB1 or ENSG00000145391 or NSD3 or SUV39H2 or NSD1 or SETMAR or EHMT1 or SETD2 or KMT5A or SMYD3 or EHMT2

25. HMR_8026, EC 2.1.1.43
   histone-N6-methyl-L-lysine + SAM → [protein]-N6,N6-dimethyl-L-lysine + H+ + SAH  (nucleus)
   Genes: (KMT2C and KMT2B) or (KMT2C and KMT2D) or KMT2E or SETD1A or SUV39H1 or DOT1L or EZH2 or EZH1 or NSD2 or KMT5B or ASH1L or KMT2A or KMT5C or SETDB2 or SETD1B or SETDB1 or ENSG00000145391 or NSD3 or SUV39H2 or NSD1 or SETMAR or EHMT1 or SETD2 or KMT5A or EHMT2

26. HMR_8027, EC 2.1.1.43
   [protein]-N6,N6-dimethyl-L-lysine + SAM → [protein]-N6,N6,N6-trimethyl-L-lysine + H+ + SAH  (nucleus)
   Genes: (KMT2C and KMT2B) or (KMT2C and KMT2D) or KMT2E or SETD1A or SUV39H1 or DOT1L or EZH2 or EZH1 or NSD2 or KMT5B or ASH1L or KMT2A or KMT5C or SETDB2 or SETD1B or SETDB1 or ENSG00000145391 or NSD3 or SUV39H2 or NSD1 or SETMAR or EHMT1 or SETD2 or KMT5A or EHMT2

27. HMR_8029, EC 3.4.21.89, 3.4.-.-
   [protein]-N6,N6,N6-trimethyl-L-lysine + H2O → H+ + N6,N6,N6-trimethyl-L-lysine + [protein]  (endoplasmic reticulum)
   Genes: SPCS1 and SPCS2 and SPCS3 and SEC11A and SEC11C

28. Glycine Hydroxymethyltransferase, Mitochondrial, EC 2.1.2.1
   H+ + 3-hydroxy-N6,N6,N6-trimethyl-L-lysine → glycine + 4-trimethylammoniobutanal  (mitochondria)
   Genes: SHMT2
   Evidence: PMID 627563

29. Hydroxylation of 2-Oxoadipate, EC 1.1.1.172
   2-oxoadipate + H+ + NADH ⇌ NAD+ + 2-Hydroxyadipic Acid  (cytosol)
   Evidence: PMID 21962087

30. Hydrolysis of Acetyl-Lysine, EC 3.5.1.17
   H2O + Acetyl-L-Lysine ⇌ acetate + lysine  (cytosol)
   Evidence: PMID 21962087

31. HMR_6974
   [protein] + lysine → [protein]-L-lysine + H2O  (cytosol)

32. HMR 6975, EC 2.1.1.43
   [protein]-L-lysine + SAM → [protein]-N6-methyl-L-lysine + H+ + SAH  (cytosol)
   Genes: (KMT2C and KMT2B) or (KMT2C and KMT2D) or KMT2E or SETD1A or SUV39H1 or DOT1L or NSD2 or KMT5B or ASH1L or KMT2A or KMT5C or SETDB2 or SETD1B or SETDB1 or ENSG00000145391 or NSD3 or SUV39H2 or NSD1 or SETMAR or EHMT1 or SETD2 or KMT5A or SMYD3 or EHMT2

33. S-Adenosyl-L-Methionine:Cytochrome-C-L-Lysine N6-Methyltransferase, EC 2.1.1.43
   [protein]-N6-methyl-L-lysine + SAM → [protein]-N6,N6-dimethyl-L-lysine + H+ + SAH  (cytosol)
   Genes: (KMT2C and KMT2B) or (KMT2C and KMT2D) or KMT2E or SETD1A or SUV39H1 or DOT1L or NSD2 or KMT5B or ASH1L or KMT2A or KMT5C or SETDB2 or SETD1B or SETDB1 or ENSG00000145391 or NSD3 or SUV39H2 or NSD1 or SETMAR or EHMT1 or SETD2 or KMT5A or SMYD3 or EHMT2

34. S-Adenosyl-L-Methionine:Cytochrome-C-L-Lysine N6-Methyltransferase, EC 2.1.1.43
   [protein]-N6,N6-dimethyl-L-lysine + SAM → [protein]-N6,N6,N6-trimethyl-L-lysine + H+ + SAH  (cytosol)
   Genes: (KMT2C and KMT2B) or (KMT2C and KMT2D) or KMT2E or SETD1A or SUV39H1 or DOT1L or NSD2 or KMT5B or ASH1L or KMT2A or KMT5C or SETDB2 or SETD1B or SETDB1 or ENSG00000145391 or NSD3 or SUV39H2 or NSD1 or SETMAR or EHMT1 or SETD2 or KMT5A or SMYD3 or EHMT2

35. Signal Peptidase I, EC 3.4.21.89, 3.4.-.-
   [protein]-N6,N6,N6-trimethyl-L-lysine + H2O → [protein] + H+ + N6,N6,N6-trimethyl-L-lysine  (cytosol)
   Genes: SPCS1 and SPCS2 and SPCS3 and SEC11A and SEC11C

36. Formation of Homocitrulline, EC 2.1.3.8
   carbamoyl-phosphate + lysine ⇌ H+ + Pi + Homocitrulline  (cytosol)
   Evidence: PMID 21962087

37. Acetylation of Lysine
   acetyl-CoA + lysine → CoA + H+ + Acetyl-L-Lysine  (mitochondria)
   Evidence: PMID 21962087

38. HMR_4288, EC 1.5.1.8
   AKG + H+ + lysine + NADPH → H2O + NADP+ + saccharopine  (mitochondria)
   Genes: AASS

39. HMR_4667, EC 1.5.1.9
   H2O + NAD+ + saccharopine → 2-aminoadipate 6-semialdehyde + glutamate + H+ + NADH  (mitochondria)
   Genes: AASS or SCCPDH
   Evidence: PMID 235294, 4774398

40. HMR_4739, EC 1.2.1.31
   2-aminoadipate 6-semialdehyde + H2O + NAD+ → 2 H+ + L-2-aminoadipate + NADH  (mitochondria)
   Genes: ALDH7A1

41. HMR_4597, EC 2.6.1.39
   2-oxoadipate + glutamate ⇌ AKG + L-2-aminoadipate  (mitochondria)
   Genes: AADAT
   Evidence: PMID 8087205

42. HMR_4668, EC 1.5.1.10
   H2O + NADP+ + saccharopine → 2-aminoadipate 6-semialdehyde + glutamate + H+ + NADPH  (mitochondria)
   Genes: AASS
   Evidence: PMID 2117549

Genes: DLD, OGDH, DLST, KMT2C, KMT2B, KMT2D, KMT2E, SETD1A, SUV39H1, DOT1L, EZH2, EZH1, NSD2, KMT5B, ASH1L, KMT2A, KMT5C, SETDB2, SETD1B, SETDB1, ENSG00000145391, NSD3, SUV39H2, NSD1, SETMAR, EHMT1, SETD2, KMT5A, SMYD3, EHMT2, AASS, AADAT, DHTKD1, OGDHL, SCCPDH, ALDH7A1, MOXD1, DBH, SPCS1, SPCS2, SPCS3, SEC11A, SEC11C, TMLHE, SHMT2, ALDH9A1, BBOX1, PLOD1, PLOD3, PLOD2, CERCAM, COLGALT1, COLGALT2, PIPOX

Subsystem: Lysine metabolism